One subsystem of AGORA2 Lachnobacterium bovis C6A12, a genome-scale metabolic model of Lachnobacterium bovis C6A12, version 2.01: 11 reactions and 10 genes.
Reactions are grouped by the subsystem they have in other AGORA2 strains.

1. aspartate kinase, irreversible
   L-aspartate + ATP → 4-Phospho-L-aspartate + ADP  (cytoplasm)
   Genes: T535_RS0107745

2. aspartate-semialdehyde dehydrogenase, EC 1.2.1.11
   L-Aspartate 4-semialdehyde + NADP+ + phosphate ⇌ 4-Phospho-L-aspartate + H+ + NADPH  (cytoplasm)
   Genes: T535_RS0102965

3. homoserine dehydrogenase (NADH), EC 1.1.1.3
   L-homoserine + NAD+ ⇌ L-Aspartate 4-semialdehyde + H+ + NADH  (cytoplasm)
   Genes: T535_RS0104005

4. homoserine dehydrogenase (NADPH), EC 1.1.1.3
   L-homoserine + NADP+ ⇌ L-Aspartate 4-semialdehyde + H+ + NADPH  (cytoplasm)
   Genes: T535_RS0104005

5. homoserine kinase, EC 2.7.1.39
   ATP + L-homoserine → ADP + H+ + O-phosphonato-L-homoserine(2-)  (cytoplasm)
   Genes: T535_RS0110925

6. Threonine Synthase, EC 4.2.3.1
   H2O + O-phosphonato-L-homoserine(2-) → phosphate + L-threonine  (cytoplasm)
   Genes: T535_RS0102295

7. L-Threonine Deaminase, EC 4.3.1.19
   L-threonine → 2-Oxobutanoate + Ammonium  (cytoplasm)
   Genes: T535_RS0109035

8. 3-Phospho-D-glycerateNAD+ 2-oxidoreductase, EC 1.1.1.95
   3-Phospho-D-glycerate + NAD+ ⇌ 3-phosphonatooxypyruvate(3-) + H+ + NADH  (cytoplasm)
   Genes: T535_RS0108150 or T535_RS0106265

9. Phosphoserine Transaminase, EC 2.6.1.52
   3-phosphonatooxypyruvate(3-) + L-glutamate → 2-Oxoglutarate + O-Phospho-L-serine  (cytoplasm)
   Genes: T535_RS0106260

10. Phosphoserine Phosphatase (L-Serine), EC 3.1.3.3
   H2O + O-Phospho-L-serine → phosphate + L-serine  (cytoplasm)
   Genes: T535_RS0110925

11. Glycine Hydroxymethyltransferase, Reversible, EC 2.1.2.1
   L-serine + 5,6,7,8-Tetrahydrofolate ⇌ Glycine + H2O + 5,10-Methylenetetrahydrofolate  (cytoplasm)
   Genes: T535_RS0100005

Genes: T535_RS0102965, T535_RS0107745, T535_RS0100005, T535_RS0104005, T535_RS0110925, T535_RS0108150, T535_RS0106265, T535_RS0106260, T535_RS0109035, T535_RS0102295

Subsystem: Glycine, serine, alanine, and threonine metabolism